Pathway: Pinene, camphor and geraniol degradation - Vibrio sp. sp1
KEGG pathway vip00907
Organism: Vibrio sp. sp1 (Prokaryotes > Bacteria > other Gammaproteobacteria > Vibrio)
Derived from the reference map by orthology, which does not show that the pathway is active here.
Class: Metabolism > Metabolism of terpenoids and polyketides

## Reactions
  3-Hydroxy-3-(4-methylpent-3-en-1-yl)glutaryl-CoA => 7-Methyl-3-oxo-6-octenoyl-CoA. 3-Hydroxy-3-(4-methylpent-3-en-1-yl)glutaryl-CoA <=> 7-Methyl-3-oxo-6-octenoyl-CoA + Acetate (R08090, EC 4.1.3.4). Catalysed by hydroxymethylglutaryl-CoA lyase: H9L11_20025, H9L11_22275.
  7-Methyl-3-oxo-6-octenoyl-CoA => 5-Methylhex-4-enoyl-CoA. 7-Methyl-3-oxo-6-octenoyl-CoA + CoA <=> 5-Methylhex-4-enoyl-CoA + Acetyl-CoA (R08091, EC 2.3.1.16). Catalysed by acetyl-CoA acyltransferase: fadI (H9L11_02160), fadA (H9L11_06970).
  (2E)-5-Methylhexa-2,4-dienoyl-CoA => 3-Hydroxy-5-methylhex-4-enoyl-CoA. (2E)-5-Methylhexa-2,4-dienoyl-CoA + H2O <=> 3-Hydroxy-5-methylhex-4-enoyl-CoA (R08093, EC 4.2.1.17). Catalysed by 3-hydroxyacyl-CoA dehydrogenase / enoyl-CoA hydratase / 3-hydroxybutyryl-CoA epimerase: fadJ (H9L11_02155); 3-hydroxyacyl-CoA dehydrogenase / enoyl-CoA hydratase / 3-hydroxybutyryl-CoA epimerase / enoyl-CoA isomerase: fadB (H9L11_06975).
  3-Hydroxy-5-methylhex-4-enoyl-CoA => 5-Methyl-3-oxo-4-hexenoyl-CoA. 3-Hydroxy-5-methylhex-4-enoyl-CoA + NAD+ <=> 5-Methyl-3-oxo-4-hexenoyl-CoA + NADH + H+ (R08094, EC 1.1.1.35). Catalysed by 3-hydroxyacyl-CoA dehydrogenase / enoyl-CoA hydratase / 3-hydroxybutyryl-CoA epimerase: fadJ; 3-hydroxyacyl-CoA dehydrogenase / enoyl-CoA hydratase / 3-hydroxybutyryl-CoA epimerase / enoyl-CoA isomerase: fadB.
  5-Methyl-3-oxo-4-hexenoyl-CoA => 3-Methylcrotonyl-CoA. 5-Methyl-3-oxo-4-hexenoyl-CoA + CoA <=> 3-Methylcrotonyl-CoA + Acetyl-CoA (R08095, EC 2.3.1.16). Catalysed by acetyl-CoA acyltransferase: fadI, fadA.
  cis-2-Methyl-5-isopropylhexa-2,5-dienoyl-CoA => 3-Hydroxy-2,6-dimethyl-5-methylene-heptanoyl-CoA. cis-2-Methyl-5-isopropylhexa-2,5-dienoyl-CoA + H2O <=> 3-Hydroxy-2,6-dimethyl-5-methylene-heptanoyl-CoA (R06411, EC 4.2.1.17). Catalysed by 3-hydroxyacyl-CoA dehydrogenase / enoyl-CoA hydratase / 3-hydroxybutyryl-CoA epimerase: fadJ; 3-hydroxyacyl-CoA dehydrogenase / enoyl-CoA hydratase / 3-hydroxybutyryl-CoA epimerase / enoyl-CoA isomerase: fadB.
  trans-2-Methyl-5-isopropylhexa-2,5-dienoyl-CoA => 3-Hydroxy-2,6-dimethyl-5-methylene-heptanoyl-CoA. trans-2-Methyl-5-isopropylhexa-2,5-dienoyl-CoA + H2O <=> 3-Hydroxy-2,6-dimethyl-5-methylene-heptanoyl-CoA (R06412, EC 4.2.1.17). Catalysed by 3-hydroxyacyl-CoA dehydrogenase / enoyl-CoA hydratase / 3-hydroxybutyryl-CoA epimerase: fadJ; 3-hydroxyacyl-CoA dehydrogenase / enoyl-CoA hydratase / 3-hydroxybutyryl-CoA epimerase / enoyl-CoA isomerase: fadB.
